C4 photosynthetic carbon assimilation cycle, NAD-ME type in an organism or community that the file does not name
Subsystem of CR_GAPFILLED (AmDeep/Metabolic-Modelling-Project), a genome-scale metabolic model of an organism or community that the file does not name. It holds 4 reactions.
The model file names no subsystems; reactions are grouped by the subsystem or pathway that their identifiers have in BiGG, VMH, KEGG or MetaCyc, so a group may be only a fragment of its pathway.

- L-Alanine [cytosol] <-> L-Alanine [d0]. L-alanine transport via diffusion (extracellular to periplasm), no gene assigned. MetaNetX MNXR95706.
- L-Aspartate [cytosol] <-> L-Aspartate [d0]. L-aspartate transport via diffusion (extracellular to periplasm), no gene assigned. MetaNetX MNXR96107.
- L-Aspartate [cytosol] <-> L-Aspartate [m0]. L-aspartate transport via diffusion (extracellular to periplasm), no gene assigned. MetaNetX MNXR96107.
- L-Aspartate [cytosol] <-> L-Aspartate [compartment x0]. L-aspartate transport via diffusion (extracellular to periplasm), no gene assigned. MetaNetX MNXR96107.